Leptolyngbya_sp.O-77 (paromita98/RECONSTRUCTION-OF-GENOME-SCALE-METABOLIC-MODEL): pyruvate fermentation to butanol I
Organism: an organism or community that the file does not name
6 reactions and 2 genes.

1. Ethanol:NADP+ oxidoreductase (rxn00536_c0), EC 1.1.1.2
   NADP + Ethanol <-> H+ + NADPH + Acetaldehyde  (cytosol)
   Genes: NZ_AP017367_1_4647411_4644808

2. Glycerol:NADP+ oxidoreductase (rxn00765_c0), EC 1.1.1.2
   NADP + Glycerol <-> H+ + NADPH + D-Glyceraldehyde  (cytosol)
   Genes: NZ_AP017367_1_4647411_4644808

3. butanal:NAD+ oxidoreductase (CoA-acylating) (rxn00869_c0), EC 1.2.1.57
   NAD + CoA + Butanal <-> H+ + NADH + Butyryl-CoA  (cytosol)
   Genes: NZ_AP017367_1_4647429_4644829

4. butanal:NADP+ oxidoreductase (CoA-acylating) (rxn00870_c0), EC 1.2.1.57
   NADP + CoA + Butanal <-> H+ + NADPH + Butyryl-CoA  (cytosol)
   Genes: NZ_AP017367_1_4647429_4644829

5. indole-3-ethanol:NADP+ oxidoreductase (rxn01939_c0), EC 1.1.1.2
   NADP + Tryptophol <-> H+ + NADPH + Indoleacetaldehyde  (cytosol)
   Genes: NZ_AP017367_1_4647411_4644808

6. 6-Hydroxyhexanoate:NADP+ oxidoreductase (rxn03546_c0), EC 1.1.1.2
   NADP + 6-Hydroxyhexanoate <-> H+ + NADPH + 6-Oxohexanoate  (cytosol)
   Genes: NZ_AP017367_1_4647411_4644808